Pentose and glucuronate interconversions in Glaciecola nitratireducens (strain JCM 12485 / KCTC 12276 / FR1064)
Subsystem of Path2Models BMID000000141730, a genome-scale metabolic model of Glaciecola nitratireducens (strain JCM 12485 / KCTC 12276 / FR1064). It holds 3 reactions and 6 genes.
The model assigns no subsystems; reactions are grouped by the KEGG pathway of their KEGG reaction, so a group may be only a fragment of its pathway. Arrows are two-way because the pipeline did not curate directions.

- D-xylulose 5-phosphate(2-) <=> D-ribulose 5-phosphate(2-) in the intracellular. D-Ribulose-5-phosphate 3-epimerase (EC 5.1.3.1), encoded by GNIT_0460 or MetaCyc_GJU2_460_MONOMER.
- H(+) + diphosphate(3-) + UDP-D-glucose(2-) <=> H(+) + UTP (3-) + alpha-D-glucose 1-phosphate(2-) in the intracellular. UTP:alpha-D-glucose-1-phosphate uridylyltransferase (EC 2.7.7.9), encoded by GNIT_2480 or MetaCyc_GJU2_2480_MONOMER.
- H2O + UDP-D-glucose(2-) + 2 NAD(+) <=> 3 H(+) + 2 NADH(2-) + UDP-alpha-D-glucuronate(3-) in the intracellular. UDP-glucose:NAD+ 6-oxidoreductase (EC 1.1.1.22), encoded by GNIT_2481 or MetaCyc_GJU2_2481_MONOMER.

Genes: GNIT_0460, MetaCyc_GJU2_460_MONOMER, GNIT_2480, MetaCyc_GJU2_2480_MONOMER, GNIT_2481, MetaCyc_GJU2_2481_MONOMER